A KEGG organism pathway
Organism: Actinobacillus genomosp. 2 (Prokaryotes > Bacteria > other Gammaproteobacteria > Actinobacillus)
Derived from the reference map by orthology, which does not show that the pathway is active here.

Reaction sequence 1
1. Pyruvate => (S)-2-Acetolactate. (S)-2-Acetolactate + CO2 <=> 2 Pyruvate (R00226, EC 2.2.1.6). Catalysed by acetolactate synthase I/II/III large subunit: ilvG (NYR60_05120); acetolactate synthase II small subunit: ilvM (NYR60_05125).
2. (S)-2-Acetolactate <=> 3-Hydroxy-3-methyl-2-oxobutanoic acid (R05071, EC 1.1.1.86). Catalysed by ketol-acid reductoisomerase: ilvC (NYR60_09190).
3. 3-Hydroxy-3-methyl-2-oxobutanoic acid <=> (R)-2,3-Dihydroxy-3-methylbutanoate. (R)-2,3-Dihydroxy-3-methylbutanoate + NADP+ <=> 3-Hydroxy-3-methyl-2-oxobutanoic acid + NADPH + H+ (R04440, EC 1.1.1.86). Catalysed by ketol-acid reductoisomerase: ilvC.
* Alternative to steps 2-3: (S)-2-Acetolactate => (R)-2,3-Dihydroxy-3-methylbutanoate. (R)-2,3-Dihydroxy-3-methylbutanoate + NADP+ <=> (S)-2-Acetolactate + NADPH + H+ (R04439, EC 1.1.1.86). Catalysed by ketol-acid reductoisomerase: ilvC.
4. (R)-2,3-Dihydroxy-3-methylbutanoate => 3-Methyl-2-oxobutanoic acid. (R)-2,3-Dihydroxy-3-methylbutanoate <=> 3-Methyl-2-oxobutanoic acid + H2O (R04441, EC 4.2.1.9). Catalysed by dihydroxy-acid dehydratase: ilvD (NYR60_05130).
5. 3-Methyl-2-oxobutanoic acid => L-Valine. L-Valine + 2-Oxoglutarate <=> 3-Methyl-2-oxobutanoic acid + L-Glutamate (R01214, EC 2.6.1.42). Catalysed by branched-chain amino acid aminotransferase: NYR60_05050.
6. New starting compound: 2-Oxobutanoate => (S)-2-Aceto-2-hydroxybutanoate. Pyruvate + 2-Oxobutanoate <=> (S)-2-Aceto-2-hydroxybutanoate + CO2 (R08648, EC 2.2.1.6). Catalysed by acetolactate synthase I/II/III large subunit: ilvG; acetolactate synthase II small subunit: ilvM.
7. (S)-2-Aceto-2-hydroxybutanoate <=> (R)-3-Hydroxy-3-methyl-2-oxopentanoate (R05069, EC 1.1.1.86). Catalysed by ketol-acid reductoisomerase: ilvC.
8. (R)-3-Hydroxy-3-methyl-2-oxopentanoate <=> (R)-2,3-Dihydroxy-3-methylpentanoate. (R)-2,3-Dihydroxy-3-methylpentanoate + NADP+ <=> (R)-3-Hydroxy-3-methyl-2-oxopentanoate + NADPH + H+ (R05068, EC 1.1.1.86). Catalysed by ketol-acid reductoisomerase: ilvC.
9. (R)-2,3-Dihydroxy-3-methylpentanoate => (S)-3-Methyl-2-oxopentanoic acid. (R)-2,3-Dihydroxy-3-methylpentanoate <=> (S)-3-Methyl-2-oxopentanoic acid + H2O (R05070, EC 4.2.1.9). Catalysed by dihydroxy-acid dehydratase: ilvD.
10. (S)-3-Methyl-2-oxopentanoic acid => L-Isoleucine. L-Isoleucine + 2-Oxoglutarate <=> (S)-3-Methyl-2-oxopentanoic acid + L-Glutamate (R02199, EC 2.6.1.42). Catalysed by branched-chain amino acid aminotransferase: NYR60_05050.

Reaction sequence 2
1. 3-Methyl-2-oxobutanoic acid + Acetyl-CoA => alpha-Isopropylmalate. alpha-Isopropylmalate + CoA <=> Acetyl-CoA + 3-Methyl-2-oxobutanoic acid + H2O (R01213, EC 2.3.3.13). Catalysed by 2-isopropylmalate synthase: leuA (NYR60_03305).
2. alpha-Isopropylmalate <=> (2R,3S)-3-Isopropylmalate. alpha-Isopropylmalate <=> 2-Isopropylmaleate + H2O (R03968, EC 4.2.1.33). Catalysed by 3-isopropylmalate/(R)-2-methylmalate dehydratase large subunit: leuC (NYR60_04835); 3-isopropylmalate/(R)-2-methylmalate dehydratase small subunit: leuD (NYR60_04840). Then: (2R,3S)-3-Isopropylmalate <=> 2-Isopropylmaleate + H2O (R04001, EC 4.2.1.33). Catalysed by 3-isopropylmalate/(R)-2-methylmalate dehydratase large subunit: leuC; 3-isopropylmalate/(R)-2-methylmalate dehydratase small subunit: leuD.
3. (2R,3S)-3-Isopropylmalate => 4-Methyl-2-oxopentanoate. (2R,3S)-3-Isopropylmalate + NAD+ <=> (2S)-2-Isopropyl-3-oxosuccinate + NADH + H+ (R04426, EC 1.1.1.85). Catalysed by 3-isopropylmalate dehydrogenase: leuB (NYR60_02425). Then: 4-Methyl-2-oxopentanoate + CO2 <=> (2S)-2-Isopropyl-3-oxosuccinate (R01652). Non-enzymatic.

Reaction sequence 3 (genes listed for only part of it)
1. Pyruvate => (R)-2-Methylmalate. Reaction R07399. No gene is listed for this step.
2. (R)-2-Methylmalate => 2-Methylmaleate. (R)-2-Methylmalate <=> 2-Methylmaleate + H2O (R03896, EC 4.2.1.35). Catalysed by 3-isopropylmalate/(R)-2-methylmalate dehydratase large subunit: leuC; 3-isopropylmalate/(R)-2-methylmalate dehydratase small subunit: leuD.
3. 2-Methylmaleate => D-erythro-3-Methylmalate. 2-Methylmaleate + H2O <=> D-erythro-3-Methylmalate (R03898, EC 4.2.1.35). Catalysed by 3-isopropylmalate/(R)-2-methylmalate dehydratase large subunit: leuC; 3-isopropylmalate/(R)-2-methylmalate dehydratase small subunit: leuD.
4. D-erythro-3-Methylmalate => 2-Oxobutanoate. 2-Oxobutanoate + CO2 + NADH + H+ <=> D-erythro-3-Methylmalate + NAD+ (R00994, EC 1.1.1.85). Catalysed by 3-isopropylmalate dehydrogenase: leuB.

Further reactions
* L-Threonine => 2-Oxobutanoate. L-Threonine <=> 2-Oxobutanoate + Ammonia (R00996, EC 4.3.1.19). Catalysed by threonine dehydratase: ilvA (NYR60_08690).
* 3-Methyl-2-oxobutanoic acid <=> L-Valine. L-Valine + Pyruvate <=> 3-Methyl-2-oxobutanoic acid + L-Alanine (R01215, EC 2.6.1.66). Catalysed by alanine-synthesizing transaminase: NYR60_04295.
* L-Leucine <=> 4-Methyl-2-oxopentanoate. L-Leucine + 2-Oxoglutarate <=> 4-Methyl-2-oxopentanoate + L-Glutamate (R01090, EC 2.6.1.42). Catalysed by branched-chain amino acid aminotransferase: NYR60_05050.

This pathway is Valine, leucine and isoleucine biosynthesis - Actinobacillus genomosp. 2.
KEGG pathway agk00290
Class: Metabolism > Amino acid metabolism

Modules complete in this genome
* Valine/isoleucine biosynthesis, pyruvate => valine / 2-oxobutanoate => isoleucine (M00019)
* Isoleucine biosynthesis, threonine => 2-oxobutanoate => isoleucine (M00570)
* Leucine biosynthesis, 2-oxoisovalerate => 2-oxoisocaproate (M00432)
